Monoterpenoid biosynthesis in Legionella pneumophila
Subsystem of 446.995 (emmamglass/PATHGENN), a genome-scale metabolic model of Legionella pneumophila. It holds 3 reactions and 1 gene.
The model file names no subsystems; reactions are grouped by the subsystem or pathway that their identifiers have in BiGG, VMH, KEGG or MetaCyc, so a group may be only a fragment of its pathway.

- Limonene + NADPH + O2 + H+ => (-)-trans-Carveol + H2O + NADP in the cytosol. (-)-Limonene,NADPH:oxygen oxidoreductase (6-hydroxylating) (EC 1.14.13.48), encoded by ag:AAC25032.
- NADP + (-)-trans-Carveol <=> Carvol + NADPH + H+ in the cytosol. Carveol Dehydrogenase (EC 1.1.1.243), encoded by ag:AAC25032.
- NADPH + O2 + H+ + Limonene => Perillyl alcohol + H2O + NADP in the cytosol. (-)-Limonene,NADPH:oxygen oxidoreductase (7-hydroxylating) (EC 1.14.13.49), encoded by ag:AAC25032.